Path2Models BMID000000142335: Carbon fixation in photosynthetic organisms
Organism: Mycobacterium tuberculosis 7199-99
19 reactions and 16 genes.
The model assigns no subsystems; reactions are grouped by the KEGG pathway of their KEGG reaction, so a group may be only a fragment of its pathway. Arrows are two-way because the pipeline did not curate directions.

1. D-fructose-1,6-bisphosphate D-glyceraldehyde-3-phosphate-lyase (glycerone-phosphate-forming) (MNXR2184_i), EC 4.1.2.13
   D-fructofuranose 1,6-bisphosphate(4-) <=> D-glyceraldehyde 3-phosphate + glycerone phosphate  (intracellular)
   Genes: MT7199_0369

2. D-glyceraldehyde-3-phosphate:NAD+ oxidoreductase (phosphorylating) (MNXR2549_i), EC 1.2.1.12, 1.2.1.13, 1.2.1.59
   H(+) + NADH(2-) + 3-phosphonato-D-glyceroyl phosphate(4-) <=> D-glyceraldehyde 3-phosphate + NAD(+) + phosphate  (intracellular)
   Genes: MT7199_1467

3. D-glyceraldehyde-3-phosphate aldose-ketose-isomerase (MNXR5115_i), EC 5.3.1.1
   glycerone phosphate <=> D-glyceraldehyde 3-phosphate  (intracellular)
   Genes: MT7199_1469

4. Sedoheptulose-7-phosphate:D-glyceraldehyde-3-phosphate glycolaldehyde transferase (MNXR56324_i), EC 2.2.1.1
   sedoheptulose 7-phosphate(2-) + D-glyceraldehyde 3-phosphate <=> D-xylulose 5-phosphate(2-) + D-ribose 5-phosphate  (intracellular)
   Genes: MT7199_1480

5. D-ribose-5-phosphate aldose-ketose-isomerase (MNXR55894_i), EC 5.3.1.20, 5.3.1.6
   D-ribulose 5-phosphate(2-) <=> D-ribose 5-phosphate  (intracellular)
   Genes: MT7199_2498

6. D-Ribulose-5-phosphate 3-epimerase (MNXR4653_i), EC 5.1.3.1
   D-xylulose 5-phosphate(2-) <=> D-ribulose 5-phosphate(2-)  (intracellular)
   Genes: MT7199_1439

7. D-Fructose 6-phosphate:D-glyceraldehyde-3-phosphate glycolaldehyde transferase (MNXR35646_i), EC 2.2.1.1
   D-xylulose 5-phosphate(2-) + D-erythrose 4-phosphate(2-) <=> D-glyceraldehyde 3-phosphate + beta-D-fructofuranose 6-phosphate(2-)  (intracellular)
   Genes: MT7199_1480

8. D-glyceraldehyde-3-phosphate:NADP+ oxidoreductase (phosphorylating) (MNXR2550_i), EC 1.2.1.13, 1.2.1.59
   H(+) + 3-phosphonato-D-glyceroyl phosphate(4-) + NADPH <=> NADP(+) + D-glyceraldehyde 3-phosphate + phosphate  (intracellular)
   Genes: MT7199_1467

9. (S)-malate:NADP+ oxidoreductase (MNXR3468_i), EC 1.1.1.299, 1.1.1.82
   H(+) + oxaloacetate + NADPH <=> NADP(+) + (S)-malate  (intracellular)
   Genes: MT7199_1269

10. (S)-malate:NAD+ oxidoreductase (MNXR3464_i), EC 1.1.1.299, 1.1.1.37, 1.1.1.38
   H(+) + NADH(2-) + oxaloacetate <=> NAD(+) + (S)-malate  (intracellular)
   Genes: MT7199_1269

11. (S)-malate:NAD+ oxidoreductase (decarboxylating) (MNXR3470_i), EC 1.1.1.38, 1.1.1.39, 1.1.1.40, 4.1.1.3
   NAD(+) + (S)-malate <=> NADH(2-) + CO(2) + pyruvate  (intracellular)
   Genes: MT7199_2363

12. ATP:oxaloacetate carboxy-lyase (transphosphorylating;phosphoenolpyruvate-forming) (MNXR4383_i), EC 4.1.1.49
   CO(2) + ADP + phosphoenolpyruvate <=> ATP + oxaloacetate  (intracellular)
   Genes: MT7199_0215

13. phosphate:oxaloacetate carboxy-lyase (adding phosphate;phosphoenolpyruvate-forming) (MNXR4381_i), EC 4.1.1.31
   H(+) + oxaloacetate + phosphate <=> CO(2) + H2O + phosphoenolpyruvate  (intracellular)
   Genes: MT7199_0215

14. ATP:pyruvate,phosphate phosphotransferase (MNXR4389_i), EC 2.7.9.1
   pyruvate + ATP + phosphate <=> H(+) + diphosphate(3-) + AMP + phosphoenolpyruvate  (intracellular)
   Genes: MT7199_1155

15. L-Aspartate:2-oxoglutarate aminotransferase (MNXR32641_i), EC 2.6.1.1
   oxaloacetate + L-glutamate <=> 2-oxoglutarate + L-aspartate(1-)  (intracellular)
   Genes: MT7199_0343

16. L-Alanine:2-oxoglutarate aminotransferase (MNXR32635_i), EC 2.6.1.2
   pyruvate + L-glutamate <=> 2-oxoglutarate + L-alanine zwitterion  (intracellular)
   Genes: MT7199_0343 or MT7199_2813

17. D-Fructose-1,6-bisphosphate 1-phosphohydrolase (MNXR39683_i), EC 3.1.3.11
   H2O + D-fructofuranose 1,6-bisphosphate(4-) <=> beta-D-fructofuranose 6-phosphate(2-) + phosphate  (intracellular)
   Genes: MT7199_1126 or MT7199_2061 or MT7199_3047

18. Sedoheptulose 1,7-bisphosphate D-glyceraldehyde-3-phosphate-lyase (MNXR2186_i), EC 4.1.2.-, 4.1.2.13
   D-erythrose 4-phosphate(2-) + glycerone phosphate <=> sedoheptulose 1,7-bisphosphate(4-)  (intracellular)
   Genes: MT7199_0369

19. ATP:3-phospho-D-glycerate 1-phosphotransferase (MNXR4189_i), EC 2.7.2.3
   3-phosphonato-D-glyceroyl phosphate(4-) + ADP <=> 3-phospho-D-glycerate + ATP  (intracellular)
   Genes: MT7199_1468